Cardiolipin Biosynthesis CL(22:5(7Z,10Z,13Z,16Z,19Z)/22:5(4Z,7Z,10Z,13Z,16Z)/22:6(4Z,7Z,10Z,13Z,16Z,19Z)/16:0) (SMP0030124, PW031002)

Organism: Homo sapiens
Category: Metabolic

Summary
Cardiolipin (CL) is an important component of the inner mitochondrial membrane where it constitutes about 20% of the total lipid composition. It is essential for the optimal function of numerous enzymes that are involved in mitochondrial energy metabolism. (Wikipedia) Cardiolipin biosynthesis occurs mainly in the mitochondria, but there also exists an alternative synthesis route for CDP-diacylglycerol that takes place in the endoplasmic reticulum. This second route may supplement this pathway. All membrane-localized enzymes are coloured dark green in the image. First, dihydroxyacetone phosphate (or glycerone phosphate) from glycolysis is used by the cytosolic enzyme glycerol-3-phosphate dehydrogenase [NAD(+)] to synthesize sn-glycerol 3-phosphate. Second, the mitochondrial outer membrane enzyme glycerol-3-phosphate acyltransferase esterifies an acyl-group to the sn-1 position of sn-glycerol 3-phosphate to form 1-acyl-sn-glycerol 3-phosphate (lysophosphatidic acid or LPA). Third, the enzyme 1-acyl-sn-glycerol-3-phosphate acyltransferase converts LPA into phosphatidic acid (PA or 1,2-diacyl-sn-glycerol 3-phosphate) by esterifying an acyl-group to the sn-2 position of the glycerol backbone. PA is then transferred to the inner mitochondrial membrane to continue cardiolipin synthesis. Fourth, magnesium-dependent phosphatidate cytidylyltransferase catalyzes the conversion of PA into CDP-diacylglycerol. Fifth, CDP-diacylglycerol--glycerol-3-phosphate 3-phosphatidyltransferase synthesizes phosphatidylglycerophosphate (PGP). Sixth, phosphatidylglycerophosphatase and protein-tyrosine phosphatase dephosphorylates PGP to form phosphatidylglycerol (PG). Last, cardiolipin synthase catalyzes the synthesis of cardiolipin by transferring a phosphatidyl group from a second CDP-diacylglycerol to PG. It requires a divalent metal cation cofactor.

Steps
1. NADH + Dihydroxyacetone phosphate + Hydrogen Ion => NAD + Glycerol 3-phosphate; catalysed by Glycerol-3-phosphate dehydrogenase [NAD(+)], cytoplasmic (GPD1)
2. Clupanodonoyl-CoA + Glycerol 3-phosphate => Coenzyme A + LPA(22:5(7Z,10Z,13Z,16Z,19Z)/0:0); catalysed by Glycerol-3-phosphate acyltransferase 1, mitochondrial (GPAM)
3. Osbondoyl-CoA + LPA(22:5(7Z,10Z,13Z,16Z,19Z)/0:0) => Coenzyme A + PA(22:5(7Z,10Z,13Z,16Z,19Z)/22:5(4Z,7Z,10Z,13Z,16Z)); catalysed by 1-acyl-sn-glycerol-3-phosphate acyltransferase epsilon (AGPAT5)
4. Cytidine triphosphate + PA(22:5(7Z,10Z,13Z,16Z,19Z)/22:5(4Z,7Z,10Z,13Z,16Z)) => CDP-DG(22:5(7Z,10Z,13Z,16Z,19Z)/22:5(4Z,7Z,10Z,13Z,16Z)) + Pyrophosphate; catalysed by Phosphatidate cytidylyltransferase 2 (CDS2); EC 2.7.7.41
5. CDP-DG(22:5(7Z,10Z,13Z,16Z,19Z)/22:5(4Z,7Z,10Z,13Z,16Z)) + Glycerol 3-phosphate => Cytidine monophosphate + PGP(22:5(7Z,10Z,13Z,16Z,19Z)/22:5(4Z,7Z,10Z,13Z,16Z)); catalysed by CDP-diacylglycerol--glycerol-3-phosphate 3-phosphatidyltransferase, mitochondrial (PGS1); EC 2.7.8.5
6. Water + PGP(22:5(7Z,10Z,13Z,16Z,19Z)/22:5(4Z,7Z,10Z,13Z,16Z)) => PG(22:5(7Z,10Z,13Z,16Z,19Z)/22:5(4Z,7Z,10Z,13Z,16Z)) + Phosphate; catalysed by Phosphatidylglycerophosphatase and protein-tyrosine phosphatase 1 (PTPMT1)
7. CDP-DG(22:6(4Z,7Z,10Z,13Z,16Z,19Z)/16:0) + PG(22:5(7Z,10Z,13Z,16Z,19Z)/22:5(4Z,7Z,10Z,13Z,16Z)) => Cytidine monophosphate + CL(22:5(7Z,10Z,13Z,16Z,19Z)/22:5(4Z,7Z,10Z,13Z,16Z)/22:6(4Z,7Z,10Z,13Z,16Z,19Z)/16:0); catalysed by Cardiolipin synthase (CRLS1)

Linked pathways
Glycolysis via Dihydroxyacetone phosphate

Proteins
Phosphatidate cytidylyltransferase 2 (CDS2, O95674); Cardiolipin synthase (CRLS1, Q9UJA2); CDP-diacylglycerol--glycerol-3-phosphate 3-phosphatidyltransferase, mitochondrial (PGS1, Q32NB8); Glycerol-3-phosphate acyltransferase 1, mitochondrial (GPAM, Q9HCL2); Glycerol-3-phosphate dehydrogenase [NAD(+)], cytoplasmic (GPD1, P21695); Phosphatidylglycerophosphatase and protein-tyrosine phosphatase 1 (PTPMT1, Q8WUK0); 1-acyl-sn-glycerol-3-phosphate acyltransferase epsilon (AGPAT5, Q9NUQ2)

Metabolites
CDP-DG(22:5(7Z,10Z,13Z,16Z,19Z)/22:5(4Z,7Z,10Z,13Z,16Z)); CDP-DG(22:6(4Z,7Z,10Z,13Z,16Z,19Z)/16:0); CL(22:5(7Z,10Z,13Z,16Z,19Z)/22:5(4Z,7Z,10Z,13Z,16Z)/22:6(4Z,7Z,10Z,13Z,16Z,19Z)/16:0); Clupanodonoyl-CoA; Coenzyme A; Cytidine monophosphate; Cytidine triphosphate; Dihydroxyacetone phosphate; Glycerol 3-phosphate; Hydrogen Ion; LPA(22:5(7Z,10Z,13Z,16Z,19Z)/0:0); NAD; NADH; Osbondoyl-CoA; PA(22:5(7Z,10Z,13Z,16Z,19Z)/22:5(4Z,7Z,10Z,13Z,16Z)); PG(22:5(7Z,10Z,13Z,16Z,19Z)/22:5(4Z,7Z,10Z,13Z,16Z)); PGP(22:5(7Z,10Z,13Z,16Z,19Z)/22:5(4Z,7Z,10Z,13Z,16Z)); Phosphate; Pyrophosphate; Water

References
PMID 16678169, PMID 21173190, PMID 22409430, PMID 18238778, PMID 16460752, PMID 24549054, PMID 7772607, PMID 14702039, PMID 17974005